Cardiolipin Biosynthesis CL(i-12:0/i-12:0/i-13:0/22:0) (SMP0376333)

Organism: Homo sapiens
Category: Metabolite Pathway / Metabolic

Description:
Cardiolipin (CL) is an important component of the inner mitochondrial membrane where it constitutes about 20% of the total lipid composition. It is essential for the optimal function of numerous enzymes that are involved in mitochondrial energy metabolism (Wikipedia). Cardiolipin biosynthesis occurs mainly in the mitochondria, but there also exists an alternative synthesis route for CDP-diacylglycerol that takes place in the endoplasmic reticulum. This second route may supplement this pathway. All membrane-localized enzymes are coloured dark green in the image. First, dihydroxyacetone phosphate (or glycerone phosphate) from glycolysis is used by the cytosolic enzyme glycerol-3-phosphate dehydrogenase [NAD(+)] to synthesize sn-glycerol 3-phosphate. Second, the mitochondrial outer membrane enzyme glycerol-3-phosphate acyltransferase esterifies an acyl-group to the sn-1 position of sn-glycerol 3-phosphate to form 1-acyl-sn-glycerol 3-phosphate (lysophosphatidic acid or LPA). Third, the enzyme 1-acyl-sn-glycerol-3-phosphate acyltransferase converts LPA into phosphatidic acid (PA or 1,2-diacyl-sn-glycerol 3-phosphate) by esterifying an acyl-group to the sn-2 position of the glycerol backbone. PA is then transferred to the inner mitochondrial membrane to continue cardiolipin synthesis. Fourth, magnesium-dependent phosphatidate cytidylyltransferase catalyzes the conversion of PA into CDP-diacylglycerol. Fifth, CDP-diacylglycerol--glycerol-3-phosphate 3-phosphatidyltransferase synthesizes phosphatidylglycerophosphate (PGP). Sixth, phosphatidylglycerophosphatase and protein-tyrosine phosphatase dephosphorylates PGP to form phosphatidylglycerol (PG). Last, cardiolipin synthase catalyzes the synthesis of cardiolipin by transferring a phosphatidyl group from a second CDP-diacylglycerol to PG. It requires a divalent metal cation cofactor.

Reactions among these elements:
1. Dihydroxyacetone phosphate + NADH => Glycerol 3-phosphate + NAD; catalysed by Glycerol-3-phosphate dehydrogenase [NAD(+)], cytoplasmic (GPD1)
2. Isododecanoyl-CoA + Glycerol 3-phosphate => Coenzyme A + LysoPA(i-12:0/0:0); catalysed by Glycerol-3-phosphate acyltransferase (GPAM)
3. LysoPA(i-12:0/0:0) + Isododecanoyl-CoA => PA(i-12:0/i-12:0) + Coenzyme A; catalysed by 1-Acyl-sn-glycerol-3-phosphate acyltransferase epsilon (AGPAT5)
4. Cytidine triphosphate + PA(i-12:0/i-12:0) => Pyrophosphate + CDP-DG(i-12:0/i-12:0); catalysed by Phosphatidate cytidylyltransferase 2 (CDS2)
5. CDP-DG(i-12:0/i-12:0) + Glycerol 3-phosphate => PGP(i-12:0/i-12:0) + Cytidine monophosphate; catalysed by CDP-diacylglycerol--glycerol-3-phosphate 3-phosphatidyltransferase, mitochondrial (PGS1)

Proteins:
Glycerol-3-phosphate dehydrogenase [NAD(+)], cytoplasmic (GPD1, P21695); 1-Acyl-sn-glycerol-3-phosphate acyltransferase epsilon (AGPAT5, Q9NUQ2); Phosphatidate cytidylyltransferase 2 (CDS2, O95674); CDP-diacylglycerol--glycerol-3-phosphate 3-phosphatidyltransferase, mitochondrial (PGS1, Q32NB8); Phosphatidylglycerophosphatase and protein-tyrosine phosphatase 1 (PTPMT1, Q8WUK0); Cardiolipin synthase (CRLS1, Q9UJA2); Glycerol-3-phosphate acyltransferase

Genes in the diagram:
GPAM

Metabolites:
CDP-DG(i-12:0/i-12:0); Coenzyme A; Cytidine monophosphate; Cytidine triphosphate; Dihydroxyacetone phosphate; Glycerol 3-phosphate; Hydrogen Ion; Isododecanoyl-CoA; LysoPA(i-12:0/0:0); NAD; NADH; PA(i-12:0/i-12:0); PG(16:0/16:0); PGP(i-12:0/i-12:0); Phosphate; Pyrophosphate; Water

References:
PMID 16678169, PMID 21173190, PMID 22409430, PMID 16460752, PMID 24549054, PMID 7772607, PMID 14702039, PMID 17974005